One subsystem of Path2Models BMID000000141412, a genome-scale metabolic model of Staphylococcus aureus (strain JH9): 10 reactions and 8 genes.
The model assigns no subsystems; reactions are grouped by the KEGG pathway of their KEGG reaction, so a group may be only a fragment of its pathway. Arrows are two-way because the pipeline did not curate directions.

reaction | equation | compartment | EC | gene rule | PMID
Nicotinate D-ribonucleoside:orthophosphate ribosyltransferase | H(+) + nicotinate + alpha-D-ribose 1-phosphate(2-) <=> beta-D-ribosylnicotinate + phosphate | intracellular | 2.4.2.1 | SaurJH9_0122 or SaurJH9_2174 | -
Nicotinate D-ribonucleotide:diphosphate phosphoribosyltransferase | H(+) + nicotinate + 5-phosphoribosyl diphosphate <=> diphosphate(3-) + nicotinate beta-D-ribonucleotide | intracellular | 2.4.2.11 | SaurJH9_1969 | -
ATP:nicotinamide-nucleotide adenylyltransferase | H(+) + nicotinate beta-D-ribonucleotide + ATP <=> diphosphate(3-) + deamido-NAD(2-) | intracellular | 2.7.7.1, 2.7.7.18 | SaurJH9_1651 | -
deamido-NAD+:ammonia ligase (AMP-forming) | H(+) + diphosphate(3-) + AMP + NAD(+) <=> NH4(+) + ATP + deamido-NAD(2-) | intracellular | 6.3.1.5, 6.3.5.1 | SaurJH9_1968 | -
Deamido-NAD+:L-glutamine amido-ligase (AMP-forming) | H2O + ATP + deamido-NAD(2-) + L-glutamine zwitterion <=> H(+) + diphosphate(3-) + AMP + NAD(+) + L-glutamate | intracellular | 6.3.1.5, 6.3.5.1 | SaurJH9_1968 | -
ATP:nicotinamide-nucleotide adenylyltransferase | H(+) + ATP + beta-nicotinamide D-ribonucleotide <=> diphosphate(3-) + NAD(+) | intracellular | 2.7.7.1, 2.7.7.18 | SaurJH9_1651 | -
ATP:NAD+ 2'-phosphotransferase | H(+) + NADP(+) + ADP <=> ATP + NAD(+) | intracellular | 2.7.1.23 | SaurJH9_1005 | -
NADPH:NAD+ oxidoreductase | NADPH + NAD(+) <=> NADH(2-) + NADP(+) | intracellular | 1.6.1.1, 1.6.1.2 | SaurJH9_1005 | -
N-ribosylnicotinamide ribohydrolase | H(+) + nicotinamide + beta-D-ribose <=> beta-nicotinamide D-riboside + H2O | intracellular | 3.2.2.1, 3.2.2.3 | SaurJH9_0228 or SaurJH9_2308 | -
N-Ribosylnicotinamide:orthophosphate ribosyltransferase | H(+) + nicotinamide + alpha-D-ribose 1-phosphate(2-) <=> beta-nicotinamide D-riboside + phosphate | intracellular | 2.4.2.1 | SaurJH9_0122 or SaurJH9_2174 | -

Subsystem: Nicotinate and nicotinamide metabolism